One subsystem of MD3 (SystemsBioinformatics/pub-data), a genome-scale metabolic model of Lactiplantibacillus plantarum WCFS1: 62 reactions and 13 genes.

reaction | equation | compartment | EC | gene rule | PMID
L amino acid ligase  Ser Ala | L-Alanine + ATP + L-Serine -> ADP + H+ + Phosphate + Ser Ala | cytosol | - | lp_0493 [lp_0493_BSU_37710] | -
L amino acid ligase  thr gly | ATP + Glycine + L-Threonine -> Thr Gly + ADP + H+ + Phosphate | cytosol | - | lp_0493 [lp_0493_BSU_37710] | -
L amino acid ligase  Ala Ala | 2 L-Alanine + ATP -> ADP + Ala Ala + H+ + Phosphate | cytosol | - | lp_0493 [lp_0493_BSU_37710] | -
L amino acid ligase  L alanylglycine | L-Alanine + ATP + Glycine -> L alanylglycine + ADP + H+ + Phosphate | cytosol | - | lp_0493 [lp_0493_BSU_37710] | -
L amino acid ligase  L serylglycine | ATP + Glycine + L-Serine -> L Serylglycine + ADP + H+ + Phosphate | cytosol | - | lp_0493 [lp_0493_BSU_37710] | -
D-serine deaminase | D-Serine -> Ammonium + Pyruvate | cytosol | 4.3.1.18 | lp_2776 [lp_2776_BSU_23770] | -
L amino acid ligase  L glycine L glycine | ATP + 2 Glycine -> ADP + Glycylglycine + H+ + Phosphate | cytosol | - | lp_0493 [lp_0493_BSU_37710] | -
L amino acid ligase  Ser Ser | ATP + 2 L-Serine -> ADP + H+ + Phosphate + Ser Ser | cytosol | - | lp_0493 [lp_0493_BSU_37710] | -
L amino acid ligase  Gly Cys | ATP + L-Cysteine + Glycine -> ADP + Gly Cys + H+ + Phosphate | cytosol | - | lp_0493 [lp_0493_BSU_37710] | -
L amino acid ligase  ser his | ATP + L-Histidine + L-Serine -> ADP + H+ + Phosphate + Ser His | cytosol | - | lp_0493 [lp_0493_BSU_37710] | -
L amino acid  ser phe | ATP + L-Phenylalanine + L-Serine -> ADP + H+ + Phosphate + Ser Phe | cytosol | - | lp_0493 [lp_0493_BSU_37710] | -
L amino acid ligase  gly tyr | ATP + Glycine + L-Tyrosine -> ADP + Gly Try + H+ + Phosphate | cytosol | - | lp_0493 [lp_0493_BSU_37710] | -
L amino acid ligase  thr gln | ATP + L-Glutamine + L-Threonine -> ADP + H+ + Phosphate + Thr Gln | cytosol | - | lp_0493 [lp_0493_BSU_37710] | -
L amino acid ligase  ala asn | L-Alanine + L-Asparagine + ATP -> ADP + Ala Asn + H+ + Phosphate | cytosol | - | lp_0493 [lp_0493_BSU_37710] | -
L amino acid ligase  ala gln | L-Alanine + ATP + L-Glutamine -> ADP + Ala Gln + H+ + Phosphate | cytosol | 6.3.2.28 | lp_0493 [lp_0493_BSU_37710] | -
L amino acid ligase  ser gln | ATP + L-Glutamine + L-Serine -> ADP + H+ + Phosphate + Ser Gln | cytosol | - | lp_0493 [lp_0493_BSU_37710] | -
L amino acid ligase  ser trp | ATP + L-Serine + L-Tryptophan -> ADP + H+ + Phosphate + Ser Trp | cytosol | - | lp_0493 [lp_0493_BSU_37710] | -
L amino acid ligase  ala trp | L-Alanine + ATP + L-Tryptophan -> ADP + Ala Trp + H+ + Phosphate | cytosol | - | lp_0493 [lp_0493_BSU_37710] | -
L amino acid  Ala Tyr | L-Alanine + ATP + L-Tyrosine -> ADP + Ala Tyr + H+ + Phosphate | cytosol | - | lp_0493 [lp_0493_BSU_37710] | -
L amino acid ligase  Ser Tyr | ATP + L-Serine + L-Tyrosine -> ADP + H+ + Phosphate + Ser Tyr | cytosol | - | lp_0493 [lp_0493_BSU_37710] | -
O succinylhomoserine lyase  elimination   reversible | H2O + O-Succinyl-L-homoserine -> 2-Oxobutanoate + H+ + Ammonium + Succinate | cytosol | 2.5.1.48, 4.2.99.9, 4.3.1.- | lp_2634 [lp_2634_BSU_11870] | -
L amino acid ligase  Ala Ser | L-Alanine + ATP + L-Serine -> ADP + Ala Ser + H+ + Phosphate | cytosol | - | lp_0493 [lp_0493_BSU_37710] | -
Adenylyl-sulfate kinase | Adenosine 5'-phosphosulfate + ATP <-> ADP + H+ + 3'-Phosphoadenylyl sulfate | cytosol | 2.7.1.25 | lp_1379 [lp_1379_BSU_15600] | -
L amino acid ligase  gly gln | ATP + L-Glutamine + Glycine -> ADP + Gly Gln + H+ + Phosphate | cytosol | - | lp_0493 [lp_0493_BSU_37710] | -
L amino acid ligase  Ala phe | L-Alanine + ATP + L-Phenylalanine -> ADP + Ala Phe + H+ + Phosphate | cytosol | - | lp_0493 [lp_0493_BSU_37710] | -
L amino acid ligase  gly phe | ATP + Glycine + L-Phenylalanine -> ADP + Gly Phe + H+ + Phosphate | cytosol | - | lp_0493 [lp_0493_BSU_37710] | -
L amino acid ligase  Thr Phe | ATP + L-Phenylalanine + L-Threonine -> ADP + H+ + Phosphate + Thr Phe | cytosol | - | lp_0493 [lp_0493_BSU_37710] | -
2 keto 4 methylthiobutyrate transamination | 2-keto-4-methylthiobutyrate + L-Aspartate -> L-Methionine + Oxaloacetate | cytosol | - | lp_0339 [lp_0339_BSU_13580] | -
L amino acid ligase  met his | ATP + L-Histidine + L-Methionine -> ADP + H+ + Met His + Phosphate | cytosol | - | lp_0493 [lp_0493_BSU_37710] | -
L amino acid ligase  Thr Met | ATP + L-Methionine + L-Threonine -> ADP + H+ + Phosphate + Thr Met | cytosol | - | lp_0493 [lp_0493_BSU_37710] | -
L amino acid ligase  Met Tyr | ATP + L-Methionine + L-Tyrosine -> ADP + H+ + Met Tyr + Phosphate | cytosol | - | lp_0493 [lp_0493_BSU_37710] | -
L methionine S oxide reductase  H2O2 | Hydrogen peroxide + L-Methionine -> H2O + L Methionine S oxide | cytosol | - | lp_1835 [lp_1835_BSU_21690] | -
L methionine S oxide reductase  trdrd | L Methionine S oxide + Reduced thioredoxin -> H2O + L-Methionine + Oxidized thioredoxin | cytosol | 1.8.4.11, 1.8.4.13, 1.8.4.14 | lp_1835 [lp_1835_BSU_21690] | -
L amino acid ligase  Ser Met | ATP + L-Methionine + L-Serine -> ADP + H+ + Phosphate + Ser Met | cytosol | - | lp_0493 [lp_0493_BSU_37710] | -
L amino acid ligase  Ala Met | L-Alanine + ATP + L-Methionine -> ADP + Ala Met + H+ + Phosphate | cytosol | - | lp_0493 [lp_0493_BSU_37710] | -
L amino acid ligase  met met | ATP + 2 L-Methionine -> ADP + H+ + Met Met + Phosphate | cytosol | - | lp_0493 [lp_0493_BSU_37710] | -
L amino acid ligase  met phe | ATP + L-Methionine + L-Phenylalanine -> ADP + H+ + Met Phe + Phosphate | cytosol | - | lp_0493 [lp_0493_BSU_37710] | -
L amino acid ligase  Gly Met | ATP + Glycine + L-Methionine -> ADP + Gly Met + H+ + Phosphate | cytosol | - | lp_0493 [lp_0493_BSU_37710] | -
L methionine R oxide  H2O2 | Hydrogen peroxide + L-Methionine -> H2O + L methionine R oxide | cytosol | - | lp_1836 [lp_1836_BSU_21680] | -
L methionine R oxide reductase  trdrd | L methionine R oxide + Reduced thioredoxin -> H2O + L-Methionine + Oxidized thioredoxin | cytosol | - | lp_1836 [lp_1836_BSU_21680] | -
L amino acid ligase  ala his | L-Alanine + ATP + L-Histidine -> ADP + Ala His + H+ + Phosphate | cytosol | - | lp_0493 [lp_0493_BSU_37710] | -
O-acetyl-L-serine sulfhydrylase | O-Acetyl-L-serine + Thiosulfate -> Acetate + S-Sulfo-L-cysteine | cytosol | 2.5.1.47 | lp_2634 [lp_2634_BSU_11870] | -
L amino acid ligase  Ser Ile | ATP + L-Isoleucine + L-Serine -> ADP + H+ + Phosphate + Ser Ile | cytosol | - | lp_0493 [lp_0493_BSU_37710] | -
L amino acid ligase  Thr Thr | ATP + 2 L-Threonine -> ADP + H+ + Phosphate + Thr Thr | cytosol | - | lp_0493 [lp_0493_BSU_37710] | -
L amino acid ligase  Ala Val | L-Alanine + ATP + L-Valine -> ADP + Ala Val + H+ + Phosphate | cytosol | - | lp_0493 [lp_0493_BSU_37710] | -
L amino acid ligase  Ser Val | ATP + L-Serine + L-Valine -> ADP + H+ + Phosphate + Ser Val | cytosol | - | lp_0493 [lp_0493_BSU_37710] | -
L amino acid ligase  Gly Leu | ATP + Glycine + L-Leucine -> ADP + Gly Leu + H+ + Phosphate | cytosol | - | lp_0493 [lp_0493_BSU_37710] | -
L amino acid ligase  ser leu | ATP + L-Leucine + L-Serine -> ADP + H+ + Phosphate + Ser Leu | cytosol | - | lp_0493 [lp_0493_BSU_37710] | -
L amino acid ligase  Ala Leu | L-Alanine + ATP + L-Leucine -> ADP + Ala Leu + H+ + Phosphate | cytosol | - | lp_0493 [lp_0493_BSU_37710] | -
L amino acid ligase  Thr Leu | ATP + L-Leucine + L-Threonine -> ADP + H+ + Phosphate + Thr Leu | cytosol | - | lp_0493 [lp_0493_BSU_37710] | -
L amino acid ligase  Ala Ile | L-Alanine + ATP + L-Isoleucine -> ADP + Ala Ile + H+ + Phosphate | cytosol | - | lp_0493 [lp_0493_BSU_37710] | -
Diaminopimelate epimerase | LL-2,6-Diaminoheptanedioate <-> Meso-2,6-Diaminoheptanedioate | cytosol | 5.1.1.7 | lp_2185 [lp_2185_BSU_32170] | -
O-succinylhomoserine lyase (L-cysteine) | L-Cysteine + O-Succinyl-L-homoserine -> L-Cystathionine + H+ + Succinate | cytosol | 2.5.1.48 | lp_2634 [lp_2634_BSU_11870] | -
O succinylhomoserine lyase  H2S | Hydrogen sulfide + O-Succinyl-L-homoserine -> L-Homocysteine + Succinate | cytosol | 2.5.1.-, 2.5.1.48 | lp_2634 [lp_2634_BSU_11870] | -
Methionine synthase | 5-Methyltetrahydrofolate + L-Homocysteine -> H+ + L-Methionine + 5,6,7,8-Tetrahydrofolate | cytosol | 2.1.1.13 | lp_1375 [lp_1375_BSU_13180] | -
Cystathionine beta synthase | L-Homocysteine + L-Serine -> L-Cystathionine + H2O | cytosol | 4.2.1.22 | lp_0256 [lp_0256_BSU_27260] | -
O succinylhomoserine lyase  methanethiol | Methanethiol + O-Succinyl-L-homoserine -> H+ + L-Methionine + Succinate | cytosol | 4.2.99.9 | lp_2634 [lp_2634_BSU_11870] | -
L-aspartase | L-Aspartate -> Fumarate + Ammonium | cytosol | 4.3.1.1 | lp_2830 [lp_2830_BSU_23570] | -
Tyrosine transaminase | 2-Oxoglutarate + L-Tyrosine <-> 3-(4-Hydroxyphenyl)pyruvate + L-Glutamate | cytosol | 2.6.1.1, 2.6.1.5, 2.6.1.57, 2.6.1.9 | lp_2551 [lp_2551_BSU_22620] | -
4-aminobutyrate transaminase | 4-Aminobutanoate + 2-Oxoglutarate <-> L-Glutamate + Succinic semialdehyde | cytosol | 2.6.1.19 | lp_1721 [lp_1721_BSU_03900] | -
Phenylalanine transaminase | 2-Oxoglutarate + L-Phenylalanine <-> L-Glutamate + Phenylpyruvate | cytosol | 2.6.1.1, 2.6.1.42, 2.6.1.5, 2.6.1.57, 2.6.1.58, 2.6.1.9 | lp_2551 [lp_2551_BSU_22620] | -
Histidinol phosphate transaminase | L-Glutamate + 3-(Imidazol-4-yl)-2-oxopropyl phosphate <-> 2-Oxoglutarate + H+ + L-Histidinol phosphate | cytosol | 2.6.1.9 | lp_2551 [lp_2551_BSU_22620] | -

Genes: lp_1836, lp_0493, lp_2776, lp_2551, lp_1721, lp_2634, lp_1379, lp_1835, lp_0339, lp_1375, lp_2185, lp_0256, lp_2830

Subsystem: Amino acids and related molecules